Galactose metabolism in an organism or community that the file does not name
Subsystem of Skeletal Muscle ['T3(81360)'] (ACabbia/tissueModels-distance), a genome-scale metabolic model of an organism or community that the file does not name. It holds 5 reactions and 8 genes.
The model file names no subsystems; reactions are grouped by the subsystem or pathway that their identifiers have in BiGG, VMH, KEGG or MetaCyc, so a group may be only a fragment of its pathway.

1. galactokinase (GALK)
   ATP(4-) + D-galactose → ADP(3-) + alpha-D-galactose 1-phosphate(2-) + proton  (cytoplasm)
   Genes: HGNC:4118 or HGNC:4119

2. galactose-1-phosphate uridylyltransferase (GALT), EC 2.7.7.10, 2.7.7.64
   alpha-D-galactose 1-phosphate(2-) + proton + UTP(4-) ⇌ diphosphate(3-) + UDP-D-galactose(2-)  (cytoplasm)
   Genes: HGNC:4135

3. UTP-glucose-1-phosphate uridylyltransferase (GALU)
   alpha-D-glucose 1-phosphate(2-) + proton + UTP(4-) ⇌ diphosphate(3-) + UDP-D-glucose(2-)  (cytoplasm)
   Genes: HGNC:12527 or HGNC:12527

4. D-Galactose:NADP+ 1-oxidoreductase (GALOR), EC 1.1.1.21
   D-galactose + proton + NADPH(4-) ⇌ galactitol + NADP(3-)  (cytoplasm)
   Genes: HGNC:380 or HGNC:381

5. b-galactosidase, extracellular (LACZe), EC 3.2.1.108, 3.2.1.23
   water + lactose → D-galactose + D-glucopyranose  (extracellular space)
   Genes: HGNC:4298 or HGNC:6530